Organism: Rattus norvegicus
Category: Metabolic

## Description
A triglyceride (TG, triacylglycerol, TAG, or triacylglyceride) is an ester derived from glycerol and three fatty acids. Triglycerides are the main constituents of body fat in humans and other animals, as well as vegetable fat. They are also present in the blood to enable the bidirectional transference of adipose fat and blood glucose from the liver, and are a major component of human skin oils (Wikipedia). De novo biosynthesis of triglycerides is also known as the phosphatidic acid pathway, and it is mainly associated with the liver and adipose tissue. All membrane-localized enzymes are coloured dark green in the image. First, dihydroxyacetone phosphate (or glycerone phosphate) from glycolysis is used by the cytosolic enzyme glycerol-3-phosphate dehydrogenase [NAD(+)] to synthesize sn-glycerol 3-phosphate. Second, the mitochondrial outer membrane enzyme glycerol-3-phosphate acyltransferase esterifies an acyl-group to the sn-1 position of sn-glycerol 3-phosphate to form 1-acyl-sn-glycerol 3-phosphate (lysophosphatidic acid or LPA). The next three steps are localized to the endoplasmic reticulum membrane. The enzyme 1-acyl-sn-glycerol-3-phosphate acyltransferase converts LPA into phosphatidic acid (1,2-diacyl-sn-glycerol 3-phosphate) by esterifying an acyl-group to the sn-2 position of the glycerol backbone. Next, magnesium-dependent phosphatidate phosphatase catalyzes the conversion of phosphatidic acid into diacylglycerol. Last, the enzyme diacylglycerol O-acyltransferase synthesizes triacylglycerol from diacylglycerol and a fatty acyl-CoA.

## Steps
1. NADH + Dihydroxyacetone phosphate + Hydrogen Ion => NAD + Glycerol 3-phosphate; catalysed by Glycerol-3-phosphate dehydrogenase [NAD(+)], cytoplasmic (Gpd1l)
2. Decanoyl-CoA + Glycerol 3-phosphate => Coenzyme A + LPA(10:0/0:0); catalysed by Glycerol-3-phosphate acyltransferase 2, mitochondrial (Gpat2)
3. Transport: LPA(10:0/0:0) [Mitochondrial Outer Membrane] => LPA(10:0/0:0) [Endoplasmic Reticulum Membrane]
4. Nonadecanoyl-CoA + LPA(10:0/0:0) => Coenzyme A + PA(10:0/19:0); catalysed by 1-acylglycerol-3-phosphate O-acyltransferase 1
5. Water + PA(10:0/19:0) => Phosphate + DG(10:0/19:0/0:0); catalysed by Lipin 2
6. Heptadecanoyl-CoA + DG(10:0/19:0/0:0) => Coenzyme A + TG(10:0/19:0/17:0); catalysed by Diacylglycerol O-acyltransferase (Dgat1)

## Linked pathways
Glycolysis via Dihydroxyacetone phosphate

## Proteins
Glycerol-3-phosphate dehydrogenase [NAD(+)] (Gpd1l, D3ZAP9); Glycerol-3-phosphate acyltransferase 2, mitochondrial (Gpat2, D3ZI76); 1-acylglycerol-3-phosphate O-acyltransferase 1; Lipin 2; Diacylglycerol O-acyltransferase 1 (Dgat1, Q9ERM3)

## Metabolites
Coenzyme A; DG(10:0/19:0/0:0); Decanoyl-CoA; Dihydroxyacetone phosphate; Glycerol 3-phosphate; Heptadecanoyl-CoA; Hydrogen Ion; LPA(10:0/0:0); NAD; NADH; Nonadecanoyl-CoA; PA(10:0/19:0); Phosphate; TG(10:0/19:0/17:0); Water

Pathway: De Novo Triacylglycerol Biosynthesis TG(10:0/19:0/17:0) (SMP0104824, PW105865)